KBase model GCF_000012085.2: Ubiquinone and other terpenoid-quinone biosynthesis
Organism: Borrelia turicatae 91E135
12 reactions.
The model file names no subsystems; reactions are grouped by the subsystem or pathway that their identifiers have in BiGG, VMH, KEGG or MetaCyc, so a group may be only a fragment of its pathway.

reaction | equation | compartment | EC | gene rule | PMID
all-trans-octaprenyl-diphosphate:4-hydroxybenzoate 3-octaprenyltransferase | 4-Hydroxybenzoate + Farnesylfarnesylgeraniol => PPi + H+ + 3-Octaprenyl-4-hydroxybenzoate | cytosol | 2.5.1.-, 2.5.1.39 | - | -
3-octaprenyl-4-hydroxybenzoate carboxy-lyase | H+ + 3-Octaprenyl-4-hydroxybenzoate => CO2 + 2-Octaprenylphenol | cytosol | 4.1.1.- | - | -
S-adenosyl-L-methionine:3-(all-trans-octaprenyl)benzene-1,2-diol 2-O-methyltransferase | S-Adenosyl-L-methionine + 2-Octaprenyl-6-hydroxyphenol => S-Adenosyl-homocysteine + H+ + 2-Octaprenyl-6-methoxyphenol | cytosol | 2.1.1.222 | - | -
trans-cinnamate,NADPH:oxygen oxidoreductase (4-hydroxylating) | H2O + NADP + 4-Coumarate => NADPH + O2 + H+ + (E)-Cinnamate | cytosol | 1.14.13.11 | - | -
rxn03397_c0 | S-Adenosyl-L-methionine + 2-Octaprenyl-6-methoxy-1,4-benzoquinone => S-Adenosyl-homocysteine + H+ + 2-Octaprenyl-3-methyl-6-methoxy-1,4-benzoquinone | cytosol | 2.1.1.201 | - | -
2-Octaprenyl-3-methyl-6-methoxy-1,4-benzoquinone ,NADPH2:oxygen oxidoreductase | NADPH + O2 + H+ + 2-Octaprenyl-3-methyl-6-methoxy-1,4-benzoquinone => H2O + NADP + 2-Octaprenyl-3-methyl-5-hydroxy-6-methoxy-1,4-benzoquinone | cytosol | 1.14.13.- | - | -
3-demethylubiquinone-9 3-o-methyltransferase | S-Adenosyl-L-methionine + 2-Octaprenyl-3-methyl-5-hydroxy-6-methoxy-1,4-benzoquinone => S-Adenosyl-homocysteine + H+ + Ubiquinone-8 | cytosol | 2.1.1.64 | - | -
chorismate pyruvate-lyase (4-hydroxybenzoate-forming) | Pyruvate + 4-Hydroxybenzoate => Chorismate | cytosol | 4.1.3.40 | - | -
Chorismate hydroxymutase | Chorismate => Isochorismate | cytosol | 5.4.4.2, 5.4.99.6 | - | -
(1R,6R)-6-hydroxy-2-succinylcyclohexa-2,4-diene-1-carboxylate hydrolyase (2-succinylbenzoate-forming) | SHCHC => H2O + Succinylbenzoate | cytosol | 4.2.1.113 | - | -
O-Succinylbenzoate:CoA ligase (AMP-forming) | ATP + CoA + Succinylbenzoate => PPi + AMP + H+ + Succinylbenzoyl-CoA | cytosol | 6.2.1.26 | - | -
O-Succinylbenzoyl-CoA 1,4-dihydroxy-2-naphthoate-lyase | Succinylbenzoyl-CoA => CoA + 1-4-Dihydroxy-2-naphthoate | cytosol | 4.1.3.36 | - | -